A KEGG organism pathway
Organism: Burkholderia cenocepacia DDS 22E-1 (Prokaryotes > Bacteria > Betaproteobacteria > Burkholderia) (part 3 of 10)
The steps and any description are KEGG's general ones. This genome's genes are matched to them by orthology.

Reaction sequence 21:
6. Shikimate 3-phosphate <=> 5-O-(1-Carboxyvinyl)-3-phosphoshikimate. Phosphoenolpyruvate + Shikimate 3-phosphate <=> Orthophosphate + 5-O-(1-Carboxyvinyl)-3-phosphoshikimate (R03460, EC 2.5.1.19). Catalysed by 3-phosphoshikimate 1-carboxyvinyltransferase: aroA (DM39_881).
7. 5-O-(1-Carboxyvinyl)-3-phosphoshikimate <=> Chorismate. 5-O-(1-Carboxyvinyl)-3-phosphoshikimate <=> Chorismate + Orthophosphate (R01714, EC 4.2.3.5). Catalysed by chorismate synthase: aroC (DM39_1354).

Reaction sequence 22:
1. Betaine <=> N,N-Dimethylglycine. Betaine + NADH + H+ + Oxygen <=> N,N-Dimethylglycine + NAD+ + Formaldehyde + H2O (R13016, EC 1.14.13.251). Catalysed by glycine betaine monooxygenase A: DM39_5545; glycine betaine monooxygenase B: DM39_5546.
2. N,N-Dimethylglycine <=> Sarcosine. N,N-Dimethylglycine + 2 Oxidized ferredoxin + H2O <=> Sarcosine + Formaldehyde + 2 Reduced ferredoxin + 2 H+ (R13028, EC 1.5.7.3). Catalysed by N,N-dimethylglycine/sarcosine dehydrogenase: DM39_5541; N,N-dimethylglycine/sarcosine dehydrogenase ferredoxin subunit: DM39_5542; N,N-dimethylglycine/sarcosine catabolism electron transfer flavoprotein subunit alpha: DM39_5543; N,N-dimethylglycine/sarcosine catabolism electron transfer flavoprotein subunit beta: DM39_5544.
3. Sarcosine <=> Glycine. Sarcosine + H2O + Oxygen <=> Glycine + Formaldehyde + Hydrogen peroxide (R00610, EC 1.5.3.1). Catalysed by sarcosine oxidase, subunit alpha: DM39_5458; sarcosine oxidase, subunit beta: DM39_5456; sarcosine oxidase, subunit delta: soxD (DM39_5457); sarcosine oxidase, subunit gamma: DM39_5459. Alternatively: Sarcosine + Tetrahydrofolate + Oxygen <=> Glycine + 5,10-Methylenetetrahydrofolate + Hydrogen peroxide (R12967, EC 1.5.3.24). Catalysed by sarcosine oxidase, subunit alpha: DM39_5458; sarcosine oxidase, subunit beta: DM39_5456; sarcosine oxidase, subunit delta: soxD; sarcosine oxidase, subunit gamma: DM39_5459. Alternatively: Sarcosine + 2 Oxidized ferredoxin + H2O <=> Glycine + Formaldehyde + 2 Reduced ferredoxin + 2 H+ (R13029, EC 1.5.7.3). Catalysed by N,N-dimethylglycine/sarcosine dehydrogenase: DM39_5541; N,N-dimethylglycine/sarcosine dehydrogenase ferredoxin subunit: DM39_5542; N,N-dimethylglycine/sarcosine catabolism electron transfer flavoprotein subunit alpha: DM39_5543; N,N-dimethylglycine/sarcosine catabolism electron transfer flavoprotein subunit beta: DM39_5544.
4. Glycine <=> L-Serine. 5,10-Methylenetetrahydrofolate + Glycine + H2O <=> Tetrahydrofolate + L-Serine (R00945, EC 2.1.2.1). Catalysed by glycine hydroxymethyltransferase: DM39_4973, glyA2 (DM39_5538), DM39_614, glyA2 (DM39_6810).
5. L-Serine <=> Pyruvate. L-Serine <=> Pyruvate + Ammonia (R00220, EC 4.3.1.17, 4.3.1.19). Catalysed by L-serine dehydratase: DM39_29, DM39_5455; threonine dehydratase: psdht (DM39_1917), ilvA (DM39_2827), eutB (DM39_6673).

Reaction sequence 23:
1. D-Fructose 6-phosphate <=> D-Glucosamine 6-phosphate. L-Glutamine + D-Fructose 6-phosphate <=> L-Glutamate + D-Glucosamine 6-phosphate (R00768, EC 2.6.1.16). Catalysed by glutamine---fructose-6-phosphate transaminase (isomerizing): DM39_2915, glmS (DM39_3077), glmS (DM39_3775), glmS (DM39_4662).
2. D-Glucosamine 6-phosphate <=> alpha-D-Glucosamine 1-phosphate. alpha-D-Glucosamine 1-phosphate <=> D-Glucosamine 6-phosphate (R02060, EC 5.4.2.10). Catalysed by phosphoglucosamine mutase: glmM (DM39_1176).
3. alpha-D-Glucosamine 1-phosphate <=> N-Acetyl-alpha-D-glucosamine 1-phosphate. Acetyl-CoA + alpha-D-Glucosamine 1-phosphate <=> CoA + N-Acetyl-alpha-D-glucosamine 1-phosphate (R05332, EC 2.3.1.157). Catalysed by bifunctional UDP-N-acetylglucosamine pyrophosphorylase / glucosamine-1-phosphate N-acetyltransferase: glmU (DM39_3076).
4. N-Acetyl-alpha-D-glucosamine 1-phosphate <=> UDP-N-acetyl-alpha-D-glucosamine. UTP + N-Acetyl-alpha-D-glucosamine 1-phosphate <=> Diphosphate + UDP-N-acetyl-alpha-D-glucosamine (R00416, EC 2.7.7.23). Catalysed by bifunctional UDP-N-acetylglucosamine pyrophosphorylase / glucosamine-1-phosphate N-acetyltransferase: glmU.
5. UDP-N-acetyl-alpha-D-glucosamine <=> UDP-N-acetyl-3-(1-carboxyvinyl)-D-glucosamine. Phosphoenolpyruvate + UDP-N-acetyl-alpha-D-glucosamine <=> UDP-N-acetyl-3-(1-carboxyvinyl)-D-glucosamine + Orthophosphate (R00660, EC 2.5.1.7). Catalysed by UDP-N-acetylglucosamine 1-carboxyvinyltransferase: murA (DM39_240), DM39_3491.
6. UDP-N-acetyl-3-(1-carboxyvinyl)-D-glucosamine <=> UDP-N-acetylmuramate. UDP-N-acetylmuramate + NAD+ <=> UDP-N-acetyl-3-(1-carboxyvinyl)-D-glucosamine + NADH + H+ (R03191, EC 1.3.1.98). Catalysed by UDP-N-acetylmuramate dehydrogenase: murB (DM39_2639). Alternatively: UDP-N-acetylmuramate + NADP+ <=> UDP-N-acetyl-3-(1-carboxyvinyl)-D-glucosamine + NADPH + H+ (R03192, EC 1.3.1.98). Catalysed by UDP-N-acetylmuramate dehydrogenase: murB.

Reaction sequence 24:
1. Chorismate <=> Anthranilate. Chorismate + Ammonia <=> Anthranilate + Pyruvate + H2O (R00985, EC 4.1.3.27). Catalysed by anthranilate synthase component I: trpE (DM39_342); anthranilate synthase component II: DM39_341. Alternatively: Chorismate + L-Glutamine <=> Anthranilate + Pyruvate + L-Glutamate (R00986, EC 4.1.3.27). Catalysed by anthranilate synthase component I: trpE; anthranilate synthase component II: DM39_341.
2. Anthranilate <=> N-(5-Phospho-D-ribosyl)anthranilate. N-(5-Phospho-D-ribosyl)anthranilate + Diphosphate <=> Anthranilate + 5-Phospho-alpha-D-ribose 1-diphosphate (R01073, EC 2.4.2.18). Catalysed by anthranilate phosphoribosyltransferase: trpD (DM39_340).
3. N-(5-Phospho-D-ribosyl)anthranilate <=> 1-(2-Carboxyphenylamino)-1-deoxy-D-ribulose 5-phosphate (R03509, EC 5.3.1.24). Catalysed by phosphoribosylanthranilate isomerase: DM39_3963.
4. 1-(2-Carboxyphenylamino)-1-deoxy-D-ribulose 5-phosphate <=> Indoleglycerol phosphate. 1-(2-Carboxyphenylamino)-1-deoxy-D-ribulose 5-phosphate <=> Indoleglycerol phosphate + CO2 + H2O (R03508, EC 4.1.1.48). Catalysed by indole-3-glycerol phosphate synthase: DM39_339.
5. Indoleglycerol phosphate <=> L-Tryptophan. L-Serine + Indoleglycerol phosphate <=> L-Tryptophan + D-Glyceraldehyde 3-phosphate + H2O (R02722, EC 4.2.1.20). Catalysed by tryptophan synthase alpha chain: trpA (DM39_3960); tryptophan synthase beta chain: trpB (DM39_3962).

Reaction sequence 25:
1. L-Glutamate <=> N-Acetyl-L-glutamate. Acetyl-CoA + L-Glutamate <=> CoA + N-Acetyl-L-glutamate (R00259, EC 2.3.1.1). Catalysed by glutamate N-acetyltransferase / amino-acid N-acetyltransferase: argJ (DM39_383); amino-acid N-acetyltransferase: argA (DM39_2229).
2. N-Acetyl-L-glutamate <=> N-Acetyl-L-glutamate 5-phosphate. ATP + N-Acetyl-L-glutamate <=> ADP + N-Acetyl-L-glutamate 5-phosphate (R02649, EC 2.7.2.8). Catalysed by acetylglutamate kinase: argB (DM39_3189).
3. N-Acetyl-L-glutamate 5-phosphate <=> N-Acetyl-L-glutamate 5-semialdehyde. N-Acetyl-L-glutamate 5-semialdehyde + Orthophosphate + NADP+ <=> N-Acetyl-L-glutamate 5-phosphate + NADPH + H+ (R03443, EC 1.2.1.38). Catalysed by N-acetyl-gamma-glutamyl-phosphate reductase: argC (DM39_120), argC (DM39_6560).
4. N-Acetyl-L-glutamate 5-semialdehyde <=> N-Acetylornithine. N-Acetylornithine + 2-Oxoglutarate <=> N-Acetyl-L-glutamate 5-semialdehyde + L-Glutamate (R02283, EC 2.6.1.11). Catalysed by acetylornithine/N-succinyldiaminopimelate aminotransferase: argD.
5. N-Acetylornithine <=> L-Ornithine. N-Acetylornithine + H2O <=> Acetate + L-Ornithine (R00669, EC 3.5.1.16). Catalysed by acetylornithine deacetylase: argE (DM39_1916), argE (DM39_6976). Alternatively: N-Acetylornithine + L-Glutamate <=> L-Ornithine + N-Acetyl-L-glutamate (R02282, EC 2.3.1.35). Catalysed by glutamate N-acetyltransferase / amino-acid N-acetyltransferase: argJ.

Reaction sequence 26:
1. Uracil <=> 5,6-Dihydrouracil. 5,6-Dihydrouracil + NAD+ <=> Uracil + NADH + H+ (R00977, EC 1.3.1.1). Catalysed by dihydropyrimidine dehydrogenase (NAD+) subunit PreT: DM39_6820; dihydropyrimidine dehydrogenase (NAD+) subunit PreA: DM39_6821.
2. 5,6-Dihydrouracil <=> 3-Ureidopropionate. 5,6-Dihydrouracil + H2O <=> 3-Ureidopropionate (R02269, EC 3.5.2.2). Catalysed by dihydropyrimidinase: hydA (DM39_5065), hydA (DM39_6823).
3. 3-Ureidopropionate <=> beta-Alanine. 3-Ureidopropionate + H2O <=> beta-Alanine + CO2 + Ammonia (R00905, EC 3.5.1.6). Catalysed by beta-ureidopropionase / N-carbamoyl-L-amino-acid hydrolase: DM39_1124, DM39_3778, DM39_4889, DM39_5467, DM39_5500, DM39_6819.
4. New starting compound: Thymine <=> (R)-5,6-Dihydrothymine. (R)-5,6-Dihydrothymine + NAD+ <=> Thymine + NADH + H+ (R11026, EC 1.3.1.1). Catalysed by dihydropyrimidine dehydrogenase (NAD+) subunit PreT: DM39_6820; dihydropyrimidine dehydrogenase (NAD+) subunit PreA: DM39_6821.
5. (R)-5,6-Dihydrothymine <=> (R)-3-Ureidoisobutyrate. (R)-5,6-Dihydrothymine + H2O <=> (R)-3-Ureidoisobutyrate (R03055, EC 3.5.2.2). Catalysed by dihydropyrimidinase: hydA.
6. (R)-3-Ureidoisobutyrate <=> (R)-3-Amino-2-methylpropanoate. (R)-3-Ureidoisobutyrate + H2O <=> (R)-3-Amino-2-methylpropanoate + CO2 + Ammonia (R04666, EC 3.5.1.6). Catalysed by beta-ureidopropionase / N-carbamoyl-L-amino-acid hydrolase: DM39_1124, DM39_3778, DM39_4889, DM39_5467, DM39_5500, DM39_6819.

Reaction sequence 27:
1. Acetyl-CoA + Oxaloacetate <=> Citrate. Reaction R00351 (DM39_2620, gltA, DM39_5179), as in step 1 of reaction sequence 4.
2. Citrate <=> cis-Aconitate. Reaction R01325 (acnA, acnB), as in step 2 of reaction sequence 4.
3. cis-Aconitate <=> Isocitrate. Reaction R01900 (acnA, acnB), as in step 2 of reaction sequence 4.
4. Isocitrate <=> Glyoxylate. Isocitrate <=> Succinate + Glyoxylate (R00479, EC 4.1.3.1). Catalysed by isocitrate/methylisocitrate lyase: aceA, DM39_783.
5. Acetyl-CoA + Glyoxylate <=> (S)-Malate. (S)-Malate + CoA <=> Acetyl-CoA + H2O + Glyoxylate (R00472, EC 2.3.3.9). Catalysed by malate synthase: aceB (DM39_2114), glcB (DM39_5033).
6. (S)-Malate <=> Oxaloacetate. Reaction R00342 (mdh), as in step 10 of reaction sequence 4.

Reaction sequence 28:
1. L-Aspartate <=> 4-Phospho-L-aspartate. Reaction R00480 (DM39_2150), as in step 1 of reaction sequence 10.
2. 4-Phospho-L-aspartate <=> L-Aspartate 4-semialdehyde. Reaction R02291 (asd), as in step 2 of reaction sequence 10.
3. L-Aspartate 4-semialdehyde <=> L-Homoserine. L-Homoserine + NAD+ <=> L-Aspartate 4-semialdehyde + NADH + H+ (R01773, EC 1.1.1.3). Catalysed by homoserine dehydrogenase: DM39_1816. Alternatively: L-Homoserine + NADP+ <=> L-Aspartate 4-semialdehyde + NADPH + H+ (R01775, EC 1.1.1.3). Catalysed by homoserine dehydrogenase: DM39_1816.
4. L-Homoserine <=> O-Phospho-L-homoserine. ATP + L-Homoserine <=> ADP + O-Phospho-L-homoserine (R01771, EC 2.7.1.39). Catalysed by homoserine kinase type II: thrB (DM39_4282).
5. O-Phospho-L-homoserine <=> L-Threonine. O-Phospho-L-homoserine + H2O <=> L-Threonine + Orthophosphate (R01466, EC 4.2.3.1). Catalysed by threonine synthase: thrC (DM39_1815).

Reaction sequence 29:
1. Xanthine <=> Urate. Xanthine + NAD+ + H2O <=> Urate + NADH + H+ (R02103, EC 1.17.1.4). Catalysed by xanthine dehydrogenase YagR molybdenum-binding subunit: DM39_3047; xanthine dehydrogenase YagS FAD-binding subunit: DM39_3048; xanthine dehydrogenase small subunit: xdhA (DM39_643); xanthine dehydrogenase large subunit: xdhB (DM39_644); xanthine dehydrogenase YagT iron-sulfur-binding subunit: DM39_3049, DM39_3444.
2. Urate <=> 5-Hydroxyisourate. Urate + NADH + H+ + Oxygen <=> 5-Hydroxyisourate + NAD+ + H2O (R09514, EC 1.14.13.113). Catalysed by FAD-dependent urate hydroxylase: DM39_4539.
3. 5-Hydroxyisourate <=> 5-Hydroxy-2-oxo-4-ureido-2,5-dihydro-1H-imidazole-5-carboxylate. 5-Hydroxyisourate + H2O <=> 5-Hydroxy-2-oxo-4-ureido-2,5-dihydro-1H-imidazole-5-carboxylate (R06601, EC 3.5.2.17). Catalysed by 5-hydroxyisourate hydrolase: uraH (DM39_1929).
4. 5-Hydroxy-2-oxo-4-ureido-2,5-dihydro-1H-imidazole-5-carboxylate <=> (S)-Allantoin. 5-Hydroxy-2-oxo-4-ureido-2,5-dihydro-1H-imidazole-5-carboxylate <=> (S)-Allantoin + CO2 (R06604, EC 4.1.1.97). Catalysed by 2-oxo-4-hydroxy-4-carboxy-5-ureidoimidazoline decarboxylase: uraD (DM39_1934).
5. (S)-Allantoin <=> Allantoate. (S)-Allantoin + H2O <=> Allantoate (R02425, EC 3.5.2.5). Catalysed by allantoinase: DM39_1935.
6. Allantoate <=> Urea. Allantoate + H2O <=> (S)-Ureidoglycolate + Urea (R02422, EC 3.5.3.4). Catalysed by allantoicase: alc (DM39_1933), alc (DM39_455).

Reaction sequence 30:
1. Nicotinate <=> 6-Hydroxynicotinate. Nicotinate + H2O + 2 Ferricytochrome <=> 6-Hydroxynicotinate + 2 Ferrocytochrome + 2 H+ (R09473, EC 1.17.2.1). Catalysed by nicotinate dehydrogenase subunit A: DM39_3875; nicotinate dehydrogenase subunit B: DM39_3874, DM39_3881.
2. 6-Hydroxynicotinate <=> 2,5-Dihydroxypyridine. 6-Hydroxynicotinate + NADH + Oxygen + H+ <=> 2,5-Dihydroxypyridine + NAD+ + CO2 + H2O (R08764, EC 1.14.13.114). Catalysed by 6-hydroxynicotinate 3-monooxygenase: DM39_3876.
3. 2,5-Dihydroxypyridine <=> N-Formylmaleamic acid. 2,5-Dihydroxypyridine + Oxygen <=> N-Formylmaleamic acid (R09125, EC 1.13.11.9). Catalysed by 2,5-dihydroxypyridine 5,6-dioxygenase: DM39_3879.
4. N-Formylmaleamic acid <=> Maleamate. N-Formylmaleamic acid + H2O <=> Maleamate + Formate (R09126, EC 3.5.1.106). Catalysed by N-formylmaleamate deformylase: DM39_3878.
5. Maleamate <=> Maleic acid. Maleic acid + Ammonia <=> Maleamate + H2O (R03540, EC 3.5.1.107). Catalysed by maleamate amidohydrolase: DM39_3880.
6. Maleic acid <=> Fumarate (R01087, EC 5.2.1.1). Catalysed by maleate isomerase: DM39_3877, DM39_4153, DM39_5064, DM39_6462.

Reaction sequence 31:
1. UDP <=> dUDP. Reaction R02018 (DM39_408, DM39_409), as in step 7 of reaction sequence 17.
2. dUDP <=> dUTP. Reaction R02331 (DM39_1777), as in step 8 of reaction sequence 17.
3. dUTP <=> dUMP. dUTP + H2O <=> dUMP + Diphosphate (R02100, EC 3.6.1.23). Catalysed by dUTP diphosphatase: dut (DM39_2601).
4. dUMP <=> dTMP. dUMP + 5,10-Methylenetetrahydrofolate <=> Dihydrofolate + dTMP (R02101, EC 2.1.1.45). Catalysed by thymidylate synthase: thyA (DM39_921).
5. dTMP <=> dTDP. ATP + dTMP <=> ADP + dTDP (R02094, EC 2.7.4.9). Catalysed by dTMP kinase: tmk (DM39_1855).
6. dTDP <=> dTTP. ATP + dTDP <=> ADP + dTTP (R02093, EC 2.7.4.6). Catalysed by nucleoside-diphosphate kinase: DM39_1777.

Reaction sequence 32 (genes listed for only part of it):
1. AMP <=> IMP. Reaction R00181. No gene is listed for this step.
2. IMP <=> Inosine. IMP + H2O <=> Inosine + Orthophosphate (R01126, EC 3.1.3.5). Catalysed by 5'/3'-nucleotidase: surE (DM39_1785), surE (DM39_4787).
3. From the substrate of step 1: AMP <=> Adenosine. AMP + H2O <=> Adenosine + Orthophosphate (R00183, EC 3.1.3.5). Catalysed by 5'/3'-nucleotidase: surE.
4. Adenosine <=> Inosine. Adenosine + H2O <=> Inosine + Ammonia (R01560, EC 3.5.4.4). Catalysed by purine-nucleoside/S-methyl-5'-thioadenosine phosphorylase / adenosine deaminase: DM39_1754.
5. Inosine <=> Hypoxanthine. Inosine + Orthophosphate <=> Hypoxanthine + alpha-D-Ribose 1-phosphate (R01863, EC 2.4.2.1). Catalysed by purine-nucleoside/S-methyl-5'-thioadenosine phosphorylase / adenosine deaminase: DM39_1754; purine/pyrimidine-nucleoside phosphorylase: DM39_6107.
6. Hypoxanthine <=> Xanthine. Hypoxanthine + NAD+ + H2O <=> Xanthine + NADH + H+ (R01768, EC 1.17.1.4). Catalysed by xanthine dehydrogenase YagR molybdenum-binding subunit: DM39_3047; xanthine dehydrogenase YagS FAD-binding subunit: DM39_3048; xanthine dehydrogenase small subunit: xdhA; xanthine dehydrogenase large subunit: xdhB; xanthine dehydrogenase YagT iron-sulfur-binding subunit: DM39_3049, DM39_3444.
7. Xanthine <=> Urate. Reaction R02103 (DM39_3047, DM39_3048, xdhA, xdhB, DM39_3049, DM39_3444), as in step 1 of reaction sequence 29.

Reaction sequence 33:
1. IMP <=> Xanthosine 5'-phosphate. IMP + NAD+ + H2O <=> Xanthosine 5'-phosphate + NADH + H+ (R01130, EC 1.1.1.205). Catalysed by IMP dehydrogenase: guaB (DM39_2054).
2. Xanthosine 5'-phosphate <=> GMP. ATP + Xanthosine 5'-phosphate + Ammonia <=> AMP + Diphosphate + GMP (R01230, EC 6.3.5.2). Catalysed by GMP synthase (glutamine-hydrolysing): guaA (DM39_2052), DM39_3344. Alternatively: ATP + Xanthosine 5'-phosphate + L-Glutamine + H2O <=> AMP + Diphosphate + GMP + L-Glutamate (R01231, EC 6.3.5.2). Catalysed by GMP synthase (glutamine-hydrolysing): guaA, DM39_3344.
3. GMP <=> GDP. ATP + GMP <=> ADP + GDP (R00332, EC 2.7.4.8). Catalysed by guanylate kinase: gmk (DM39_829).
4. GDP <=> GTP. ATP + GDP <=> ADP + GTP (R00330, EC 2.7.4.6). Catalysed by nucleoside-diphosphate kinase: DM39_1777.

Reaction sequence 34:
1. UMP <=> UDP. ATP + UMP <=> ADP + UDP (R00158, EC 2.7.4.22). Catalysed by uridylate kinase: pyrH (DM39_2080).
2. UDP <=> UTP. ATP + UDP <=> ADP + UTP (R00156, EC 2.7.4.6). Catalysed by nucleoside-diphosphate kinase: DM39_1777.
3. UTP <=> CTP. ATP + UTP + Ammonia <=> ADP + Orthophosphate + CTP (R00571, EC 6.3.4.2). Catalysed by CTP synthase: pyrG (DM39_2182). Alternatively: ATP + UTP + L-Glutamine + H2O <=> ADP + Orthophosphate + CTP + L-Glutamate (R00573, EC 6.3.4.2). Catalysed by CTP synthase: pyrG.
4. CTP <=> CDP. ATP + CDP <=> ADP + CTP (R00570, EC 2.7.4.6). Catalysed by nucleoside-diphosphate kinase: DM39_1777.

Reaction sequence 35:
1. Sedoheptulose 7-phosphate <=> D-glycero-beta-D-manno-Heptose 7-phosphate (R05645, EC 5.3.1.28). Catalysed by D-sedoheptulose 7-phosphate isomerase: DM39_95.
2. D-glycero-beta-D-manno-Heptose 7-phosphate <=> D-glycero-beta-D-manno-Heptose 1,7-bisphosphate. ATP + D-glycero-beta-D-manno-Heptose 7-phosphate <=> ADP + D-glycero-beta-D-manno-Heptose 1,7-bisphosphate (R05646, EC 2.7.1.167). Catalysed by D-glycero-beta-D-manno-heptose-7-phosphate kinase: rfaE (DM39_888).
3. D-glycero-beta-D-manno-Heptose 1,7-bisphosphate <=> D-glycero-beta-D-manno-Heptose 1-phosphate. D-glycero-beta-D-manno-Heptose 1,7-bisphosphate + H2O <=> D-glycero-beta-D-manno-Heptose 1-phosphate + Orthophosphate (R05647, EC 3.1.3.82). Catalysed by D-glycero-D-manno-heptose 1,7-bisphosphate phosphatase: DM39_2794, DM39_7010.
4. D-glycero-beta-D-manno-Heptose 1-phosphate <=> ADP-D-glycero-beta-D-manno-heptose. ATP + D-glycero-beta-D-manno-Heptose 1-phosphate <=> Diphosphate + ADP-D-glycero-beta-D-manno-heptose (R05644, EC 2.7.7.70). Catalysed by D-glycero-beta-D-manno-heptose 1-phosphate adenylyltransferase: rfaE (DM39_2995).
5. ADP-D-glycero-beta-D-manno-heptose <=> ADP-L-glycero-beta-D-manno-heptose (R05176, EC 5.1.3.20). Catalysed by ADP-L-glycero-D-manno-heptose 6-epimerase: rfaD (DM39_889).

Reaction sequence 36:
1. L-Tyrosine <=> 3-(4-Hydroxyphenyl)pyruvate. L-Tyrosine + 2-Oxoglutarate <=> 3-(4-Hydroxyphenyl)pyruvate + L-Glutamate (R00734, EC 2.6.1.57, 2.6.1.9). Catalysed by histidinol-phosphate aminotransferase: hisC; aromatic-amino-acid transaminase: tyrB (DM39_2238), DM39_2304, tyrB (DM39_3539).
2. 3-(4-Hydroxyphenyl)pyruvate <=> Homogentisate. 3-(4-Hydroxyphenyl)pyruvate + Oxygen <=> Homogentisate + CO2 (R02521, EC 1.13.11.27). Catalysed by 4-hydroxyphenylpyruvate dioxygenase: hppD (DM39_126), DM39_3488, DM39_6027.
3. Homogentisate <=> 4-Maleylacetoacetate. Homogentisate + Oxygen <=> 4-Maleylacetoacetate (R02519, EC 1.13.11.5). Catalysed by homogentisate 1,2-dioxygenase: hmgA (DM39_631), DM39_6327.
4. 4-Maleylacetoacetate <=> 4-Fumarylacetoacetate (R03181, EC 5.2.1.2). Catalysed by maleylacetoacetate isomerase: maiA (DM39_2903), maiA (DM39_3728), maiA (DM39_4229).
5. 4-Fumarylacetoacetate <=> Acetoacetate + Fumarate. Acetoacetate + Fumarate <=> 4-Fumarylacetoacetate + H2O (R01364, EC 3.7.1.2). Catalysed by fumarylacetoacetase: fahA (DM39_632); fumarylacetoacetate (FAA) hydrolase: DM39_3000.

Reaction sequence 37:
1. L-Histidine <=> Urocanate. L-Histidine <=> Urocanate + Ammonia (R01168, EC 4.3.1.3). Catalysed by histidine ammonia-lyase: hutH (DM39_2253).
2. Urocanate <=> 4-Imidazolone-5-propanoate. 4-Imidazolone-5-propanoate <=> Urocanate + H2O (R02914, EC 4.2.1.49). Catalysed by urocanate hydratase: hutU (DM39_2251).
3. 4-Imidazolone-5-propanoate <=> N-Formimino-L-glutamate. 4-Imidazolone-5-propanoate + H2O <=> N-Formimino-L-glutamate (R02288, EC 3.5.2.7). Catalysed by imidazolonepropionase: hutI (DM39_2249).
4. N-Formimino-L-glutamate <=> N-Formyl-L-glutamate. N-Formimino-L-glutamate + H2O <=> N-Formyl-L-glutamate + Ammonia (R02286, EC 3.5.3.13). Catalysed by formimidoylglutamate deiminase: hutF (DM39_2248).
5. N-Formyl-L-glutamate <=> L-Glutamate. N-Formyl-L-glutamate + H2O <=> Formate + L-Glutamate (R00525, EC 3.5.1.68). Catalysed by N-formylglutamate deformylase: hutG (DM39_2247).

Reaction sequence 38:
1. L-Valine <=> 3-Methyl-2-oxobutanoic acid. Reaction R01214 (ilvE), as in step 5 of reaction sequence 8.
2. 3-Methyl-2-oxobutanoic acid <=> 2-Dehydropantoate. 5,10-Methylenetetrahydrofolate + 3-Methyl-2-oxobutanoic acid + H2O <=> Tetrahydrofolate + 2-Dehydropantoate (R01226, EC 2.1.2.11). Catalysed by 3-methyl-2-oxobutanoate hydroxymethyltransferase: panB (DM39_563).
3. 2-Dehydropantoate <=> (R)-Pantoate. (R)-Pantoate + NADP+ <=> 2-Dehydropantoate + NADPH + H+ (R02472, EC 1.1.1.169). Catalysed by 2-dehydropantoate 2-reductase: DM39_1898, DM39_2624, DM39_2665, DM39_5112, DM39_5793, DM39_5939.
4. New starting compound: L-Aspartate <=> beta-Alanine. L-Aspartate <=> beta-Alanine + CO2 (R00489, EC 4.1.1.11). Catalysed by aspartate 1-decarboxylase: panD (DM39_2530).
5. (R)-Pantoate + beta-Alanine <=> Pantothenate. ATP + (R)-Pantoate + beta-Alanine <=> AMP + Diphosphate + Pantothenate (R02473, EC 6.3.2.1). Catalysed by pantoate--beta-alanine ligase: panC (DM39_2529).

Reaction sequence 39:
1. Pantothenate <=> D-4'-Phosphopantothenate. ATP + Pantothenate <=> ADP + D-4'-Phosphopantothenate (R03018, EC 2.7.1.33). Catalysed by type III pantothenate kinase: coaX (DM39_2993).
2. D-4'-Phosphopantothenate <=> (R)-4'-Phosphopantothenoyl-L-cysteine. CTP + D-4'-Phosphopantothenate + L-Cysteine <=> CMP + Diphosphate + (R)-4'-Phosphopantothenoyl-L-cysteine (R04231, EC 6.3.2.5). Catalysed by phosphopantothenoylcysteine decarboxylase / phosphopantothenate---cysteine ligase: coaBC (DM39_2600).
3. (R)-4'-Phosphopantothenoyl-L-cysteine <=> Pantetheine 4'-phosphate. (R)-4'-Phosphopantothenoyl-L-cysteine <=> Pantetheine 4'-phosphate + CO2 (R03269, EC 4.1.1.36). Catalysed by phosphopantothenoylcysteine decarboxylase / phosphopantothenate---cysteine ligase: coaBC.
4. Pantetheine 4'-phosphate <=> Dephospho-CoA. ATP + Pantetheine 4'-phosphate <=> Diphosphate + Dephospho-CoA (R03035, EC 2.7.7.3). Catalysed by pantetheine-phosphate adenylyltransferase: coaD (DM39_2900).
5. Dephospho-CoA <=> CoA. ATP + Dephospho-CoA <=> ADP + CoA (R00130, EC 2.7.1.24). Catalysed by dephospho-CoA kinase: coaE (DM39_388).

Reaction sequence 40:
1. Pimeloyl-[acyl-carrier protein] <=> 8-Amino-7-oxononanoate. Pimeloyl-[acyl-carrier protein] + L-Alanine <=> 8-Amino-7-oxononanoate + Acyl-carrier protein + CO2 (R10124, EC 2.3.1.47). Catalysed by 8-amino-7-oxononanoate synthase: bioF (DM39_3020), DM39_594.
2. New starting compound: Pimeloyl-CoA <=> 8-Amino-7-oxononanoate. Pimeloyl-CoA + L-Alanine <=> 8-Amino-7-oxononanoate + CoA + CO2 (R03210, EC 2.3.1.47). Catalysed by 8-amino-7-oxononanoate synthase: bioF, DM39_594.
3. 8-Amino-7-oxononanoate <=> 7,8-Diaminononanoate. S-Adenosyl-L-methionine + 8-Amino-7-oxononanoate <=> S-Adenosyl-4-methylthio-2-oxobutanoate + 7,8-Diaminononanoate (R03231, EC 2.6.1.62). Catalysed by adenosylmethionine---8-amino-7-oxononanoate aminotransferase: bioA (DM39_3019).
4. 7,8-Diaminononanoate <=> Dethiobiotin. ATP + 7,8-Diaminononanoate + CO2 <=> ADP + Orthophosphate + Dethiobiotin (R03182, EC 6.3.3.3). Catalysed by dethiobiotin synthetase: bioD (DM39_3021).
5. Dethiobiotin <=> Biotin. Dethiobiotin + Sulfur donor + 2 S-Adenosyl-L-methionine + 2 e- + 2 H+ <=> Biotin + 2 L-Methionine + 2 5'-Deoxyadenosine (R01078, EC 2.8.1.6). Catalysed by biotin synthase: bioB (DM39_3022).

Reaction sequence 41:
1. 3,4-Dihydroxyphenylacetate <=> 2-Hydroxy-5-carboxymethylmuconate semialdehyde. 3,4-Dihydroxyphenylacetate + Oxygen <=> 2-Hydroxy-5-carboxymethylmuconate semialdehyde (R03303, EC 1.13.11.15). Catalysed by 3,4-dihydroxyphenylacetate 2,3-dioxygenase: hpaD (DM39_3636).
2. 2-Hydroxy-5-carboxymethylmuconate semialdehyde <=> 5-Carboxymethyl-2-hydroxymuconate. 2-Hydroxy-5-carboxymethylmuconate semialdehyde + NAD+ + H2O <=> 5-Carboxymethyl-2-hydroxymuconate + NADH + H+ (R04418, EC 1.2.1.60). Catalysed by 5-carboxymethyl-2-hydroxymuconic-semialdehyde dehydrogenase: hpaE (DM39_3637).
3. 5-Carboxymethyl-2-hydroxymuconate <=> 5-Carboxy-2-oxohept-3-enedioate (R04379, EC 5.3.3.10). Catalysed by 5-carboxymethyl-2-hydroxymuconate isomerase: DM39_3635.
4. 5-Carboxy-2-oxohept-3-enedioate <=> 2-Hydroxyhepta-2,4-dienedioate. 5-Carboxy-2-oxohept-3-enedioate <=> 2-Hydroxyhepta-2,4-dienedioate + CO2 (R04380, EC 4.1.1.68). Catalysed by 5-oxopent-3-ene-1,2,5-tricarboxylate decarboxylase / 2-hydroxyhepta-2,4-diene-1,7-dioate isomerase: hpaG (DM39_3638), hpaG (DM39_3639).
5. 2-Hydroxyhepta-2,4-dienedioate <=> 2-Oxohept-3-enedioate. 2-Oxohept-3-enedioate <=> 2-Hydroxyhepta-2,4-dienedioate (R04134, EC 5.3.3.-). Catalysed by 5-oxopent-3-ene-1,2,5-tricarboxylate decarboxylase / 2-hydroxyhepta-2,4-diene-1,7-dioate isomerase: hpaG.

Reaction sequence 42:
1. D-Galactonate <=> 2-Dehydro-3-deoxy-D-galactonate. D-Galactonate <=> 2-Dehydro-3-deoxy-D-galactonate + H2O (R03033, EC 4.2.1.6). Catalysed by galactonate dehydratase: DM39_2757, DM39_4740.
2. 2-Dehydro-3-deoxy-D-galactonate <=> 2-Dehydro-3-deoxy-6-phospho-D-galactonate. ATP + 2-Dehydro-3-deoxy-D-galactonate <=> ADP + 2-Dehydro-3-deoxy-6-phospho-D-galactonate (R03387, EC 2.7.1.58). Catalysed by 2-dehydro-3-deoxygalactonokinase: DM39_430.
3. 2-Dehydro-3-deoxy-6-phospho-D-galactonate <=> D-Glyceraldehyde 3-phosphate. 2-Dehydro-3-deoxy-6-phospho-D-galactonate <=> Pyruvate + D-Glyceraldehyde 3-phosphate (R01064, EC 4.1.2.21). Catalysed by 2-dehydro-3-deoxyphosphogalactonate aldolase: DM39_431.
4. D-Glyceraldehyde 3-phosphate <=> 3-Phospho-D-glyceroyl phosphate. Reaction R01061 (gap), as in step 5 of reaction sequence 15.
5. 3-Phospho-D-glyceroyl phosphate <=> 3-Phospho-D-glycerate. Reaction R01512 (DM39_2712), as in step 4 of reaction sequence 15.

Reaction sequence 43:
1. L-Arginine <=> N2-Succinyl-L-arginine. Succinyl-CoA + L-Arginine <=> CoA + N2-Succinyl-L-arginine (R00832, EC 2.3.1.109). Catalysed by arginine N-succinyltransferase: aruF (DM39_1028), astA (DM39_1029).
2. N2-Succinyl-L-arginine <=> N2-Succinyl-L-ornithine. N2-Succinyl-L-arginine + 2 H2O <=> N2-Succinyl-L-ornithine + CO2 + 2 Ammonia (R04189, EC 3.5.3.23). Catalysed by succinylarginine dihydrolase: astB (DM39_1031).
3. N2-Succinyl-L-ornithine <=> N-Succinyl-L-glutamate 5-semialdehyde. N2-Succinyl-L-ornithine + 2-Oxoglutarate <=> N-Succinyl-L-glutamate 5-semialdehyde + L-Glutamate (R04217, EC 2.6.1.81). Catalysed by succinylornithine aminotransferase: astC (DM39_1027).
4. N-Succinyl-L-glutamate 5-semialdehyde <=> N-Succinyl-L-glutamate. N-Succinyl-L-glutamate 5-semialdehyde + NAD+ + H2O <=> N-Succinyl-L-glutamate + NADH + H+ (R05049, EC 1.2.1.71). Catalysed by succinylglutamic semialdehyde dehydrogenase: astD (DM39_1030).
5. N-Succinyl-L-glutamate <=> L-Glutamate. N-Succinyl-L-glutamate + H2O <=> L-Glutamate + Succinate (R00411, EC 3.5.1.96). Catalysed by succinylglutamate desuccinylase: astE (DM39_1032).

Reaction sequence 44:
1. GTP <=> (8S)-3',8-Cyclo-7,8-dihydroguanosine 5'-triphosphate. GTP + S-Adenosyl-L-methionine + Reduced acceptor <=> (8S)-3',8-Cyclo-7,8-dihydroguanosine 5'-triphosphate + 5'-Deoxyadenosine + L-Methionine + Acceptor (R09394, EC 4.1.99.22). Catalysed by GTP 3',8-cyclase: moaA (DM39_6960), moaA (DM39_948).
2. (8S)-3',8-Cyclo-7,8-dihydroguanosine 5'-triphosphate <=> Precursor Z. (8S)-3',8-Cyclo-7,8-dihydroguanosine 5'-triphosphate + H2O <=> Precursor Z + Diphosphate (R11372, EC 4.6.1.17). Catalysed by cyclic pyranopterin monophosphate synthase: moaC (DM39_2722).
3. Precursor Z <=> Molybdopterin. Precursor Z + 2 Thiocarboxy-[sulfur-carrier protein] <=> Molybdopterin + 2 Sulfur-carrier protein (R09395, EC 2.8.1.12). Catalysed by molybdopterin synthase catalytic subunit: DM39_1812, DM39_6959.
4. Molybdopterin <=> Adenylated molybdopterin. ATP + Molybdopterin <=> Diphosphate + Adenylated molybdopterin (R09726, EC 2.7.7.75). Catalysed by molybdopterin adenylyltransferase: DM39_915.
5. Adenylated molybdopterin <=> Molybdoenzyme molybdenum cofactor. Adenylated molybdopterin + Molybdate <=> Molybdoenzyme molybdenum cofactor + AMP + H2O (R09735, EC 2.10.1.1). Catalysed by molybdopterin molybdotransferase: DM39_1814, DM39_6961, DM39_946.

Reaction sequence 45:
1. IMP <=> N6-(1,2-Dicarboxyethyl)-AMP. GTP + IMP + L-Aspartate <=> GDP + Orthophosphate + N6-(1,2-Dicarboxyethyl)-AMP (R01135, EC 6.3.4.4). Catalysed by adenylosuccinate synthase: purA (DM39_1763), purA (DM39_6697).
2. N6-(1,2-Dicarboxyethyl)-AMP <=> AMP. N6-(1,2-Dicarboxyethyl)-AMP <=> Fumarate + AMP (R01083, EC 4.3.2.2). Catalysed by adenylosuccinate lyase: purB.
3. AMP <=> ADP. ATP + AMP <=> 2 ADP (R00127, EC 2.7.4.3). Catalysed by adenylate kinase: adk (DM39_2633).
4. ADP <=> ATP. ATP + NDP <=> ADP + Nucleoside triphosphate (R00331, EC 2.7.4.6). Catalysed by nucleoside-diphosphate kinase: DM39_1777.

Reaction sequence 46:
1. D-Ribulose 5-phosphate <=> D-Arabinose 5-phosphate. D-Arabinose 5-phosphate <=> D-Ribulose 5-phosphate (R01530, EC 5.3.1.13). Catalysed by arabinose-5-phosphate isomerase: DM39_2878.
2. D-Arabinose 5-phosphate <=> 3-Deoxy-D-manno-octulosonate 8-phosphate. 3-Deoxy-D-manno-octulosonate 8-phosphate + Orthophosphate <=> Phosphoenolpyruvate + D-Arabinose 5-phosphate + H2O (R03254, EC 2.5.1.55). Catalysed by 2-dehydro-3-deoxyphosphooctonate aldolase (KDO 8-P synthase): kdsA (DM39_2181).
3. 3-Deoxy-D-manno-octulosonate 8-phosphate <=> 3-Deoxy-D-manno-octulosonate. 3-Deoxy-D-manno-octulosonate 8-phosphate + H2O <=> 3-Deoxy-D-manno-octulosonate + Orthophosphate (R03350, EC 3.1.3.45). Catalysed by 3-deoxy-D-manno-octulosonate 8-phosphate phosphatase (KDO 8-P phosphatase): DM39_2879.
4. 3-Deoxy-D-manno-octulosonate <=> CMP-3-deoxy-D-manno-octulosonate. CTP + 3-Deoxy-D-manno-octulosonate <=> Diphosphate + CMP-3-deoxy-D-manno-octulosonate (R03351, EC 2.7.7.38). Catalysed by 3-deoxy-manno-octulosonate cytidylyltransferase (CMP-KDO synthetase): kdsB (DM39_2632).

Reaction sequence 47:
1. beta-D-Glucose 6-phosphate <=> D-Glucono-1,5-lactone 6-phosphate. Reaction R02736 (zwf), as in step 1 of reaction sequence 7.
2. D-Glucono-1,5-lactone 6-phosphate <=> 6-Phospho-D-gluconate. Reaction R02035 (pgl, DM39_2271, DM39_2433, DM39_6304), as in step 2 of reaction sequence 7.
3. 6-Phospho-D-gluconate <=> 2-Dehydro-3-deoxy-6-phospho-D-gluconate. 6-Phospho-D-gluconate <=> 2-Dehydro-3-deoxy-6-phospho-D-gluconate + H2O (R02036, EC 4.2.1.12). Catalysed by phosphogluconate dehydratase: edd (DM39_468).
4. 2-Dehydro-3-deoxy-6-phospho-D-gluconate <=> D-Glyceraldehyde 3-phosphate + Pyruvate (R05605, EC 4.1.2.14). Catalysed by 2-dehydro-3-deoxyphosphogluconate aldolase / (4S)-4-hydroxy-2-oxoglutarate aldolase: eda (DM39_469).

Reaction sequence 48:
1. Sulfate <=> Adenylyl sulfate. ATP + Sulfate <=> Diphosphate + Adenylyl sulfate (R00529, EC 2.7.7.4). Catalysed by bifunctional enzyme CysN/CysC: cysC (DM39_2268); sulfate adenylyltransferase subunit 1: cysN (DM39_2559); sulfate adenylyltransferase subunit 2: cysD (DM39_2267), cysD (DM39_2560).
2. Adenylyl sulfate <=> 3'-Phosphoadenylyl sulfate. ATP + Adenylyl sulfate <=> ADP + 3'-Phosphoadenylyl sulfate (R00509, EC 2.7.1.25). Catalysed by adenylylsulfate kinase: cysC (DM39_2243), cysC (DM39_7165); bifunctional enzyme CysN/CysC: cysC.

Name of this pathway: Metabolic pathways - Burkholderia cenocepacia DDS 22E-1
KEGG pathway bcen01100
